One subsystem of Stanieria-Cyanosphaera (paromita98/RECONSTRUCTION-OF-GENOME-SCALE-METABOLIC-MODEL), a genome-scale metabolic model of Stanieria cyanosphaera: 10 reactions and 7 genes.

1. hydrogen-carbonate:L-glutamine amido-ligase (ADP-forming, carbamate-phosphorylating), EC 6.3.5.5, 2.7.2.9
   H2O + 2 ATP + L-Glutamine + H2CO3 → Phosphate + 2 H+ + 2 ADP + L-Glutamate + Carbamoylphosphate  (cytosol)
   Genes: NC_019748_1_2553218_2556469 and NC_019748_1_364422_365519

2. Acetyl-CoA:L-glutamate N-acetyltransferase, EC 2.3.1.1
   L-Glutamate + Acetyl-CoA → H+ + CoA + N-Acetyl-L-glutamate  (cytosol)
   Genes: NC_019748_1_1219118_1220344

3. ATP:N-acetyl-L-glutamate 5-phosphotransferase, EC 2.7.2.8
   ATP + N-Acetyl-L-glutamate ⇌ ADP + n-acetylglutamyl-phosphate  (cytosol)
   Genes: NC_019748_1_386318_385482

4. N-acetyl-L-glutamate-5-semialdehyde:NADP+ 5-oxidoreductase (phosphrylating), EC 1.2.1.38
   Phosphate + NADP + 2-Acetamido-5-oxopentanoate ⇌ H+ + NADPH + n-acetylglutamyl-phosphate  (cytosol)
   Genes: NC_019748_1_1021747_1020710

5. N2-Acetyl-L-ornithine:L-glutamate N-acetyltransferase, EC 2.3.1.35
   L-Glutamate + N-Acetylornithine → N-Acetyl-L-glutamate + Ornithine  (cytosol)
   Genes: NC_019748_1_1219118_1220344

6. Carbamoyl-phosphate:L-ornithine carbamoyltransferase, EC 2.1.3.3
   Carbamoylphosphate + Ornithine → Phosphate + H+ + Citrulline  (cytosol)

7. L-Citrulline:L-aspartate ligase (AMP-forming), EC 6.3.4.5
   ATP + L-Aspartate + Citrulline → PPi + 2 H+ + AMP + L-Argininosuccinate  (cytosol)
   Genes: NC_019748_1_4861279_4860083

8. 2-(Nomega-L-arginino)succinate arginine-lyase (fumarate-forming), EC 4.3.2.1
   L-Argininosuccinate ⇌ Fumarate + L-Arginine  (cytosol)
   Genes: NC_019748_1_2632650_2631298

9. N2-Acetyl-L-ornithine:2-oxoglutarate aminotransferase, EC 2.6.1.11, 2.6.1.69
   2-Oxoglutarate + N-Acetylornithine ⇌ L-Glutamate + 2-Acetamido-5-oxopentanoate  (cytosol)

10. rxn07456, EC 6.3.5.5, 2.7.2.9
   NH3 + 2 ATP + H2CO3 → Phosphate + 2 H+ + 2 ADP + Carbamoylphosphate  (cytosol)
   Genes: NC_019748_1_2553218_2556469 and NC_019748_1_364422_365519

Genes: NC_019748_1_1219118_1220344, NC_019748_1_2553218_2556469, NC_019748_1_364422_365519, NC_019748_1_2632650_2631298, NC_019748_1_4861279_4860083, NC_019748_1_386318_385482, NC_019748_1_1021747_1020710

Subsystem: L-arginine biosynthesis II (acetyl cycle)